Nostoc-punctiforme (paromita98/RECONSTRUCTION-OF-GENOME-SCALE-METABOLIC-MODEL): glycogen degradation I
Organism: Nostoc punctiforme
24 reactions and 5 genes.

reaction | equation | compartment | EC | gene rule | PMID
sucrose glucohydrolase | H2O + Sucrose => D-Glucose + D-Fructose | cytosol | 3.2.1.26, 3.2.1.48 | NC_010628_1_1979007_1980329 or NC_010628_1_5762654_5763949 or NC_010628_1_7510839_7509406 | -
ATP:D-glucose 6-phosphotransferase | D-Glucose + ATP => H+ + ADP + D-glucose-6-phosphate | cytosol | 2.7.1.1, 2.7.1.2 | - | -
alpha-D-Glucose 1-phosphate 1,6-phosphomutase | Glucose-1-phosphate <=> D-glucose-6-phosphate | cytosol | 5.4.2.2, 2.7.5.1 | - | -
Amylomaltase (maltotriose) | Maltose + Amylotriose <=> D-Glucose + Maltotetraose | cytosol | 2.4.1.25, 2.4.1.3 | NC_010628_1_7182824_7184314 | -
Amylomaltase (maltotetraose) | Maltose + Maltotetraose <=> D-Glucose + Maltopentaose | cytosol | 2.4.1.25, 2.4.1.3 | NC_010628_1_7182824_7184314 | -
Amylomaltase (maltopentaose) | Maltose + Maltopentaose <=> D-Glucose + Maltohexaose | cytosol | 2.4.1.25, 2.4.1.3 | NC_010628_1_7182824_7184314 | -
Amylomaltase (maltohexaose) | Maltose + Maltohexaose <=> D-Glucose + Maltoheptaose | cytosol | 2.4.1.25, 2.4.1.3 | NC_010628_1_7182824_7184314 | -
D-Ribose 1,5-phosphomutase | Ribose 1-phosphate <=> ribose-5-phosphate | cytosol | 5.4.2.2, 2.7.5.1 | - | -
alpha-D-Hexose 1-phosphate 1,6-phosphomutase | alpha-D-Hexose 1-phosphate <=> alpha-D-Hexose 6-phosphate | cytosol | 5.4.2.2, 2.7.5.1 | - | -
Maltodextrin glucosidase (maltotriose) | H2O + Amylotriose => D-Glucose + Maltose | cytosol | 3.2.1.20 | NC_010628_1_7510839_7509406 | -
maltose glucohydrolase | H2O + Maltose => 2 D-Glucose | cytosol | 3.2.1.20 | NC_010628_1_7510839_7509406 | -
1,4-alpha-D-Glucan:orthophosphate alpha-D-glucosyltransferase | Phosphate + Starch => Glucose-1-phosphate + Amylose | cytosol | 2.4.1.1 | NC_010628_1_6341400_6343478 | -
glycogen phosphorylase | Phosphate + branching glycogen <=> Glucose-1-phosphate + glycogen(n-1)branch | cytosol | 2.4.1.1 | NC_010628_1_6341400_6343478 | -
alpha-D-glucose 1,6-phosphomutase | Glucose-1-phosphate <=> beta-D-Glucose 6-phosphate | cytosol | 5.4.2.2, 2.7.5.1 | - | -
Maltodextrin glucosidase (dextrin) | 5 H2O + Dextrin => 6 D-Glucose | cytosol | 3.2.1.20 | NC_010628_1_7510839_7509406 | -
maltose glucohydrolase | H2O + alpha-Maltose => 2 ALPHA-D-GLUCOSE | cytosol | 3.2.1.20 | NC_010628_1_7510839_7509406 | -
ATP:alpha-D-glucose 6-phosphotransferase | ATP + ALPHA-D-GLUCOSE => H+ + ADP + 6-O-phosphonato-alpha-D-glucopyranose | cytosol | 2.7.1.1, 2.7.1.2 | - | -
maltose glucohydrolase | H2O + beta-Maltose => 2 ALPHA-D-GLUCOSE | cytosol | 3.2.1.20 | NC_010628_1_7510839_7509406 | -
sucrose glucohydrolase | H2O + Sucrose => D-Fructose + beta-D-Glucose | cytosol | 3.2.1.20 | NC_010628_1_7510839_7509406 | -
ATP:beta-D-glucose 6-phosphotransferase | ATP + beta-D-Glucose => H+ + ADP + beta-D-Glucose 6-phosphate | cytosol | 2.7.1.1, 2.7.1.2 | - | -
sucrose glucohydrolase | H2O + Sucrose => D-Fructose + ALPHA-D-GLUCOSE | cytosol | 3.2.1.20 | NC_010628_1_7510839_7509406 | -
D-Ribose 1,5-phosphomutase | Ribose 1-phosphate <=> alpha-D-Ribose 5-phosphate | cytosol | 5.4.2.2, 2.7.5.1 | - | -
R06185 | Phosphate + Dextrin => Glucose-1-phosphate + Amylose | cytosol | 2.4.1.1 | NC_010628_1_6341400_6343478 | -
maltodextrin glucosidase | 3 H2O + Maltodextrin => 4 D-Glucose | cytosol | 3.2.1.20 | NC_010628_1_7510839_7509406 | -

Genes: NC_010628_1_7510839_7509406, NC_010628_1_1979007_1980329, NC_010628_1_5762654_5763949, NC_010628_1_6341400_6343478, NC_010628_1_7182824_7184314